Cupriavidus_0 (cgj-tang/MAMBO_MCMC_run): Propanoate metabolism
Organism: an organism or community that the file does not name
11 reactions and 18 genes.
The model file names no subsystems; reactions are grouped by the subsystem or pathway that their identifiers have in BiGG, VMH, KEGG or MetaCyc, so a group may be only a fragment of its pathway.

1. (2S,3R)-3-Hydroxybutane-1,2,3-tricarboxylate hydro-lyase (rxn03061_c0), EC 4.2.1.99
   Methylisocitrate ⇌ H2O + cis-2-Methylaconitate  (cytosol_0)
   Genes: kb|g.551.peg.2058

2. 2-Hydroxybutane-1,2,3-tricarboxylate hydro-lyase (rxn03060_c0), EC 4.2.1.79
   2-Methylcitrate ⇌ H2O + cis-2-Methylaconitate  (cytosol_0)
   Genes: kb|g.551.peg.1593

3. Acetoacetyl-CoA:acetate CoA-transferase (rxn00990_c0), EC 2.8.3.-, 2.8.3.8
   Acetate + Acetoacetyl-CoA ⇌ Acetyl-CoA + Acetoacetate  (cytosol_0)
   Genes: unknown gene and ((kb|g.551.peg.4878) or (kb|g.551.peg.1125))

4. Glycerone-phosphate phospho-lyase (rxn00748_c0), EC 4.2.3.3
   Glycerone-phosphate → Phosphate + H+ + 2-Oxopropanal  (cytosol_0)
   Genes: kb|g.551.peg.2667

5. Propinol adenylate:CoA ligase (AMP-forming) (rxn00675_c0), EC 6.2.1.1, 6.2.1.17
   CoA + Propionyladenylate → AMP + Propionyl-CoA  (cytosol_0)
   Genes: (kb|g.551.peg.1963) or (kb|g.551.peg.754) or (kb|g.551.peg.2078)

6. Propanoate:CoA ligase (ADP-forming) (rxn00669_c0), EC 6.2.1.13
   ATP + CoA + Propionate ⇌ ADP + Phosphate + Propionyl-CoA  (cytosol_0)
   Genes: (kb|g.551.peg.2371) and ((kb|g.551.peg.1963) or (kb|g.551.peg.754) or (kb|g.551.peg.2078))

7. acetyl-CoA:phosphate acetyltransferase (rxn00670_c0), EC 2.3.1.-, 2.3.1.222, 2.3.1.8
   Phosphate + H+ + Propionyl-CoA ⇌ CoA + Propionyl phosphate  (cytosol_0)
   Genes: (kb|g.551.peg.3282) or (kb|g.551.peg.617) or (kb|g.551.peg.685)

8. ATP:acetate phosphotransferase (rxn00985_c0), EC 2.7.2.1, 2.7.2.15
   ATP + H+ + Propionate ⇌ ADP + Propionyl phosphate  (cytosol_0)
   Genes: (kb|g.551.peg.904) or (kb|g.551.peg.887)

9. 2-Methylcitrate oxaloacetate-lyase (rxn00679_c0), EC 2.3.3.5, 4.1.3.31
   H2O + Oxaloacetate + Propionyl-CoA → CoA + H+ + 2-Methylcitrate  (cytosol_0)
   Genes: (kb|g.551.peg.2869) or (kb|g.551.peg.1937)

10. Propanoate:CoA ligase (AMP-forming) (rxn00986_c0), EC 6.2.1.1, 6.2.1.17
   PPi + Propionyladenylate → ATP + H+ + Propionate  (cytosol_0)
   Genes: (kb|g.551.peg.1963) or (kb|g.551.peg.754) or (kb|g.551.peg.2078)

11. (2S,3R)-3-Hydroxybutane-1,2,3-tricarboxylate pyruvate-lyase (rxn00289_c0), EC 4.1.3.30
   Methylisocitrate ⇌ Pyruvate + Succinate  (cytosol_0)
   Genes: (kb|g.551.peg.1438) or (kb|g.551.peg.5140)

Genes: kb|g.551.peg.2058, kb|g.551.peg.4878, kb|g.551.peg.1125, kb|g.551.peg.2667, kb|g.551.peg.2371, kb|g.551.peg.1963, kb|g.551.peg.754, kb|g.551.peg.2078, kb|g.551.peg.1593, kb|g.551.peg.3282, kb|g.551.peg.617, kb|g.551.peg.685, kb|g.551.peg.1438, kb|g.551.peg.5140, kb|g.551.peg.904, kb|g.551.peg.887, kb|g.551.peg.2869, kb|g.551.peg.1937